AGORA2 Enterococcus faecalis 7330082 2: Urea cycle
Organism: Enterococcus faecalis 7330082 2
4 reactions and 2 genes.

1. L-Glutamate 5-Semialdehyde Dehydratase (Spontaneous)
   L-Glutamate 5-semialdehyde -> 1-Pyrroline-5-carboxylate + H2O + H+  (cytosol)
   Rhea 28237; KEGG R03314; MetaNetX MNXR99897

2. ornithine carbamoyltransferase, EC 2.1.3.3
   Carbamoyl phosphate + Ornithine <-> L-citrulline + H+ + phosphate  (cytosol)
   Genes: 1151198.3.1792_21.peg or 1151198.3.2607_21.peg
   MetaNetX MNXR51003

3. Ornithine Decarboxylase, EC 4.1.1.17
   H+ + Ornithine -> CO2 + Putrescine  (cytosol)
   Rhea 22967; KEGG R00670; MetaNetX MNXR102209

4. Spermidine Synthase, EC 2.5.1.16
   S-Adenosylmethioninamine + Putrescine -> 5-Methylthioadenosine + H+ + Spermidine  (cytosol)
   KEGG R01920; MetaNetX MNXR95860

Genes: 1151198.3.1792_21.peg, 1151198.3.2607_21.peg